Nicotinate and nicotinamide metabolism in an organism or community that the file does not name
Subsystem of metannogen (qiqiguana/candor), a genome-scale metabolic model of an organism or community that the file does not name. It holds 15 reactions.
The model file names no subsystems; reactions are grouped by the subsystem or pathway that their identifiers have in BiGG, VMH, KEGG or MetaCyc, so a group may be only a fragment of its pathway.

reaction | equation | compartment | EC | gene rule | PMID
Nicotinamide D ribonucleotide amidohydrolase | H2O + Nicotinamide D ribonucleotide <=> Nicotinate D ribonucleotide + NH3 | cytosol | - | - | -
Deamino NAD+ nucleotidohydrolase | H2O + Deamino_NAD+ <=> AMP + Nicotinate D ribonucleotide | cytosol | - | - | -
Nicotinate D ribonucleotide phosphohydrolase | Nicotinate D ribonucleotide + H2O => Nicotinate D ribonucleoside + Orthophosphate | cytosol | - | - | -
Nicotinate D ribonucleoside:orthophosphate ribosyltransferase | Nicotinate D ribonucleoside + Orthophosphate <=> Nicotinate + alpha D Ribose 1 phosphate + H+ | cytosol | - | - | -
Nicotinate D ribonucleotide:diphosphate phosphoribosyltransferase | Nicotinate D ribonucleotide + Diphosphate <=> Nicotinate + 5 Phospho alpha D ribose 1 diphosphate | cytosol | - | - | -
Nicotinate nucleotide:pyrophosphate phosphoribosyltransferase carboxylating | Nicotinate D ribonucleotide + Diphosphate + CO2 <=> Pyridine 2,3 dicarboxylate + 5 Phospho alpha D ribose 1 diphosphate | cytosol | - | - | -
nicotinamide D ribonucleotide:diphosphate phospho alpha D ribosyltransferase | Diphosphate + Nicotinamide D ribonucleotide <=> Nicotinamide + 5 Phospho alpha D ribose 1 diphosphate | cytosol | - | - | -
N Ribosylnicotinamide:orthophosphate ribosyltransferase | N_Ribosylnicotinamide + Orthophosphate <=> Nicotinamide + alpha D Ribose 1 phosphate | cytosol | - | - | -
S Adenosyl L methionine:nicotinamide N methyltransferase | S Adenosyl L methionine + Nicotinamide <=> S Adenosyl L homocysteine + 1_Methylnicotinamide | cytosol | - | - | -
ATP:nicotinamide nucleotide adenylyltransferase | ATP + Nicotinate D ribonucleotide => Diphosphate + Deamino_NAD+ | cytosol | - | - | -
Deamido NAD+:L glutamine amido ligase AMP forming | ATP + L_Glutamine + H2O + Deamino_NAD+ <=> AMP + Diphosphate + NAD+ + L_Glutamate | cytosol | - | - | -
ATP:NAD+ 2' phosphotransferase | ATP + NAD+ <=> ADP + NADP+ | cytosol | - | - | -
ATP:NAD+ 2' phosphotransferase | ATP + NAD+ <=> ADP + NADP+ | mitochondrium | - | - | -
ATP:nicotinamide nucleotide adenylyltransferase | ATP + Nicotinate D ribonucleotide => Diphosphate + Deamino_NAD+ | mitochondrium | - | - | -
NADPH:NAD+_oxidoreductase | NADPH [mitochondrium] + NAD+ [mitochondrium] + H+_PG [mitochondrium] <=> NADH [mitochondrium] + NADP+ [mitochondrium] + H+_PG [cytosol] | several | - | - | -